One subsystem of Path2Models BMID000000140513, a genome-scale metabolic model of Sus scrofa: 9 reactions and 20 genes.
The model assigns no subsystems; reactions are grouped by the KEGG pathway of their KEGG reaction, so a group may be only a fragment of its pathway. Arrows are two-way because the pipeline did not curate directions.

- FADH2 + OPC4-trans-2-enoyl-CoA ⇌ OPC4-CoA + FAD in the intracellular. R07896 (EC 1.3.3.6), encoded by ACOX1 or ACOX3.
- CoA + OPC6-3-ketoacyl-CoA ⇌ acetyl-CoA(4-) + OPC4-CoA in the intracellular. R07895 (EC 2.3.1.16), encoded by ACAA1.
- CoA + OPC4-3-ketoacyl-CoA ⇌ acetyl-CoA(4-) + jasmonoyl-CoA in the intracellular. R07899 (EC 2.3.1.16), encoded by ACAA1.
- CoA + OPC8-3-ketoacyl-CoA ⇌ acetyl-CoA(4-) + OPC6-CoA in the intracellular. R07891 (EC 2.3.1.16), encoded by ACAA1.
- FADH2 + OPC6-trans-2-enoyl-CoA ⇌ OPC6-CoA + FAD in the intracellular. R07892 (EC 1.3.3.6), encoded by ACOX1 or ACOX3.
- FADH2 + OPC8-trans-2-enoyl-CoA ⇌ OPC8-CoA + FAD in the intracellular. R07888 (EC 1.3.3.6), encoded by ACOX1 or ACOX3.
- 2 H2O + stearidonate + an oxidized electron acceptor ⇌ AH2 + dioxygen + alpha-linolenate in the intracellular. R07861 (EC 1.14.19.-), encoded by FADS2.
- alpha-linolenate + 1-acylglycerophosphocholine ⇌ a 1,2-diacyl-sn-glycero-3-phosphocholine + H2O in the intracellular. R07859 (EC 3.1.1.4), encoded by PLA2G12B or PLA2G4B or PLA2G3 or PLAAT3 or PLA2G2D or PLA2G2F or PLA2G4F or PLA2G2D or PLA2G5 or PLA2G6 or PLA2G2C or PLA2G4E or PLA2G12A or PLB1 or PLA2G4A or 100523297 or PLA2G4E or PLA2G4B or PLA2G1B.
- 2-acylglycerophosphocholine + alpha-linolenate ⇌ a 1,2-diacyl-sn-glycero-3-phosphocholine + H2O in the intracellular. R07860 (EC 3.1.1.32), encoded by PLAAT3 or PLA2G12B or PLA2G4B or PLA2G3 or PLA2G2D or PLA2G2F or PLA2G4F or PLA2G2D or PLA2G5 or PLA2G6 or PLA2G2C or PLA2G4E or PLA2G12A or PLB1 or PLA2G4A or 100523297 or PLA2G4E or PLA2G4B or PLA2G1B.

Subsystem: alpha-Linolenic acid metabolism